AGORA2 Bacteroidetes oral taxon 274 str F0058: Vitamin B12 metabolism
Organism: Bacteroidetes oral taxon 274 str F0058
6 reactions.

1. Cobinamide adenyltransferase, EC 2.5.1.17
   ATP + Cobinamide + proton <-> Adenosyl cobinamide + triphosphate(5-)  (cytosol)
   MetaNetX MNXR81868

2. Adenosyl cobinamide kinase, EC 2.7.1.156
   Adenosyl cobinamide + ATP -> Adenosyl cobinamide phosphate + ADP + proton  (cytosol)
   MetaNetX MNXR81559

3. Adenosyl cobinamide phosphate guanyltransferase, EC 2.7.1.156
   Adenosyl cobinamide phosphate + GTP + proton -> Adenosine-GDP-cobinamide + Diphosphate  (cytosol)
   MetaNetX MNXR356

4. Adenosylcobalamin 5-phosphate synthase, EC 3.1.3.73
   Adenosine-GDP-cobinamide + N1-(alpha-D-ribosyl)-5,6-dimethylbenzimidazole -> Adenosylcobalamin + GMP + proton  (cytosol)
   MetaNetX MNXR81563

5. Oxygen Independent coproporphyrinogen-III oxidase, EC 1.3.99.22
   2 S-Adenosyl-L-methionine + Coproporphyrinogen III -> 2 Carbon dioxide + 2 5-Deoxyadenosine + 2 L-methionine + Protoporphyrinogen IX  (cytosol)
   MetaNetX MNXR1273

6. alpha-ribazole 5-phosphate phosphatase, EC 3.1.3.-
   N1-(5-Phospho-alpha-D-ribosyl)-5,6-dimethylbenzimidazole + Water -> hydrogenphosphate + N1-(alpha-D-ribosyl)-5,6-dimethylbenzimidazole  (cytosol)
   MetaNetX MNXR4671